# Arginine and proline metabolism - Bacillus thuringiensis serovar finitimus YBT-020
KEGG pathway btf00330
Organism: Bacillus thuringiensis serovar finitimus YBT-020 (Prokaryotes > Bacteria > Bacilli > Bacillus)
Genes are placed on KEGG's reference pathway by orthology. The organism may not use every step.
Class: Metabolism > Amino acid metabolism

## Polyamine biosynthesis, arginine => agmatine => putrescine => spermidine (module M00133, complete in this genome)
(1) L-Arginine => Agmatine. L-Arginine <=> Agmatine + CO2 (R00566, EC 4.1.1.19). Catalysed by arginine decarboxylase: YBT020_19470.
(2) Agmatine => Putrescine. Agmatine + H2O <=> Putrescine + Urea (R01157, EC 3.5.3.11). Catalysed by agmatinase: YBT020_26775.
(3) New starting compound: S-Adenosyl-L-methionine => S-Adenosylmethioninamine. S-Adenosyl-L-methionine + H+ <=> S-Adenosylmethioninamine + CO2 (R00178, EC 4.1.1.50). Catalysed by S-adenosylmethionine decarboxylase: YBT020_22530, YBT020_25980.
(4) S-Adenosylmethioninamine + Putrescine => Spermidine. S-Adenosylmethioninamine + Putrescine <=> 5'-Methylthioadenosine + Spermidine (R01920, EC 2.5.1.16). Catalysed by spermidine synthase: speE (YBT020_25975), YBT020_26780.

## Proline metabolism (module M00972, complete in this genome)
(1) L-Ornithine <=> L-Glutamate 5-semialdehyde. L-Ornithine + 2-Oxoglutarate <=> L-Glutamate 5-semialdehyde + L-Glutamate (R00667, EC 2.6.1.13). Catalysed by ornithine--oxo-acid transaminase: rocD (YBT020_06410).
(2) L-Glutamate 5-semialdehyde <=> (S)-1-Pyrroline-5-carboxylate. L-Glutamate 5-semialdehyde <=> (S)-1-Pyrroline-5-carboxylate + H2O (R03314). Non-enzymatic.
(3) (S)-1-Pyrroline-5-carboxylate <=> L-Proline. L-Proline + NAD+ <=> (S)-1-Pyrroline-5-carboxylate + NADH + H+ (R01248, EC 1.5.1.2). Catalysed by pyrroline-5-carboxylate reductase: YBT020_00985, YBT020_14890, YBT020_15570, YBT020_20375. Alternatively: L-Proline + NADP+ <=> (S)-1-Pyrroline-5-carboxylate + NADPH + H+ (R01251, EC 1.5.1.2). Catalysed by pyrroline-5-carboxylate reductase: YBT020_00985, YBT020_14890, YBT020_15570, YBT020_20375.
(4) L-Proline => (S)-1-Pyrroline-5-carboxylate. L-Proline + Quinone <=> (S)-1-Pyrroline-5-carboxylate + Hydroquinone (R01253, EC 1.5.5.2). Catalysed by proline dehydrogenase: YBT020_01465, YBT020_24885.

## Proline biosynthesis, glutamate => proline (module M00015, complete in this genome)
(1) L-Glutamate => L-Glutamyl 5-phosphate. ATP + L-Glutamate <=> ADP + L-Glutamyl 5-phosphate (R00239, EC 2.7.2.11). Catalysed by glutamate 5-kinase: YBT020_14885.
(2) L-Glutamyl 5-phosphate => L-Glutamate 5-semialdehyde. L-Glutamate 5-semialdehyde + Orthophosphate + NADP+ <=> L-Glutamyl 5-phosphate + NADPH + H+ (R03313, EC 1.2.1.41). Catalysed by glutamate-5-semialdehyde dehydrogenase: proA (YBT020_14880).
(3) L-Glutamate 5-semialdehyde <=> (S)-1-Pyrroline-5-carboxylate. L-Glutamate 5-semialdehyde <=> (S)-1-Pyrroline-5-carboxylate + H2O (R03314). Non-enzymatic.
(4) (S)-1-Pyrroline-5-carboxylate <=> L-Proline. Reaction R01251 (YBT020_00985, YBT020_14890, YBT020_15570, YBT020_20375), as in step 3 of module M00972.

## GABA biosynthesis, eukaryotes, putrescine => GABA (module M00135, complete in this genome)
(1) Putrescine => N-Acetylputrescine. Reaction R01156. No gene is listed for this step.
(2) N-Acetylputrescine => N4-Acetylaminobutanal. N-Acetylputrescine + H2O + Oxygen <=> N4-Acetylaminobutanal + Ammonia + Hydrogen peroxide (R04025, EC 1.4.3.4). Catalysed by monoamine oxidase: YBT020_09990, YBT020_10535.
(3) N4-Acetylaminobutanal => 4-Acetamidobutanoate. N4-Acetylaminobutanal + NAD+ + H2O <=> 4-Acetamidobutanoate + NADH + H+ (R05050, EC 1.2.1.3). Catalysed by aldehyde dehydrogenase (NAD+): YBT020_07075, YBT020_14150, YBT020_17405, YBT020_25510.
(4) 4-Acetamidobutanoate => 4-Aminobutanoate. Reaction R01987. No gene is listed for this step.

## Further reactions
L-Glutamate 5-semialdehyde => L-Glutamate. L-Glutamate 5-semialdehyde + NADP+ + H2O <=> L-Glutamate + NADPH + H+ (R13148, EC 1.2.1.88). Catalysed by 1-pyrroline-5-carboxylate dehydrogenase: YBT020_01580.
L-Arginine => L-Ornithine. L-Arginine + H2O <=> L-Ornithine + Urea (R00551, EC 3.5.3.1). Catalysed by arginase: YBT020_00760.
N(omega)-Hydroxyarginine => Nitric oxide. 2 N(omega)-Hydroxyarginine + Reduced flavodoxin + 2 Oxygen <=> 2 L-Citrulline + 2 Nitric oxide + Oxidized flavodoxin + 2 H2O (R11713, EC 1.14.14.47). Catalysed by nitric-oxide synthase, bacterial: YBT020_27155.
4-Guanidinobutanamide => 4-Guanidinobutanoate. 4-Guanidinobutanamide + H2O <=> 4-Guanidinobutanoate + Ammonia (R03180, EC 3.5.1.4). Catalysed by amidase: YBT020_09975, YBT020_12950.
L-Arginine => N(omega)-Hydroxyarginine. 2 L-Arginine + 2 Reduced flavodoxin + 2 Oxygen <=> 2 N(omega)-Hydroxyarginine + 2 Oxidized flavodoxin + 2 H2O (R11712, EC 1.14.14.47). Catalysed by nitric-oxide synthase, bacterial: YBT020_27155.
4-Aminobutyraldehyde => 4-Aminobutanoate. 4-Aminobutyraldehyde + NADP+ + H2O <=> 4-Aminobutanoate + NADPH + H+ (R01986, EC 1.2.1.3). Catalysed by aldehyde dehydrogenase (NAD+): YBT020_07075, YBT020_14150, YBT020_17405, YBT020_25510.
4-Aminobutyraldehyde => 4-Aminobutanoate. 4-Aminobutyraldehyde + NAD+ + H2O <=> 4-Aminobutanoate + NADH + H+ (R02549, EC 1.2.1.3). Catalysed by aldehyde dehydrogenase (NAD+): YBT020_07075, YBT020_14150, YBT020_17405, YBT020_25510.
Putrescine => N-Acetylputrescine. Acetyl-CoA + Putrescine <=> CoA + N-Acetylputrescine (R01154, EC 2.3.1.57). Catalysed by diamine N-acetyltransferase: YBT020_05125, YBT020_10555, YBT020_13405, YBT020_25265.
L-Glutamate 5-semialdehyde => L-Glutamate. L-Glutamate 5-semialdehyde + NAD+ + H2O <=> L-Glutamate + NADH + H+ (R00245, EC 1.2.1.88). Catalysed by 1-pyrroline-5-carboxylate dehydrogenase: YBT020_01580.
(S)-1-Pyrroline-5-carboxylate => L-Glutamate. (S)-1-Pyrroline-5-carboxylate + NAD+ + 2 H2O <=> L-Glutamate + NADH + H+ (R00707, EC 1.2.1.88). Catalysed by 1-pyrroline-5-carboxylate dehydrogenase: YBT020_01580.
L-Proline => Hydroxyproline. L-Proline + 2-Oxoglutarate + Oxygen <=> Hydroxyproline + Succinate + CO2 (R01252, EC 1.14.11.2). Catalysed by prolyl 4-hydroxylase: YBT020_20895.
L-1-Pyrroline-3-hydroxy-5-carboxylate => Hydroxyproline. Hydroxyproline + NAD+ <=> L-1-Pyrroline-3-hydroxy-5-carboxylate + NADH + H+ (R03291, EC 1.5.1.2). Catalysed by pyrroline-5-carboxylate reductase: YBT020_00985, YBT020_14890, YBT020_15570, YBT020_20375.
L-1-Pyrroline-3-hydroxy-5-carboxylate => Hydroxyproline. Hydroxyproline + NADP+ <=> L-1-Pyrroline-3-hydroxy-5-carboxylate + NADPH + H+ (R03293, EC 1.5.1.2). Catalysed by pyrroline-5-carboxylate reductase: YBT020_00985, YBT020_14890, YBT020_15570, YBT020_20375.
L-4-Hydroxyglutamate semialdehyde => L-erythro-4-Hydroxyglutamate. L-erythro-4-Hydroxyglutamate + NADH + H+ <=> L-4-Hydroxyglutamate semialdehyde + NAD+ + H2O (R05051, EC 1.2.1.88). Catalysed by 1-pyrroline-5-carboxylate dehydrogenase: YBT020_01580.
L-erythro-4-Hydroxyglutamate => (4R)-4-Hydroxy-2-oxoglutarate. L-erythro-4-Hydroxyglutamate + 2-Oxoglutarate <=> (4R)-4-Hydroxy-2-oxoglutarate + L-Glutamate (R05052, EC 2.6.1.1). Catalysed by aspartate aminotransferase: YBT020_08375.
L-erythro-4-Hydroxyglutamate => (4R)-4-Hydroxy-2-oxoglutarate. D-Aspartate + (4R)-4-Hydroxy-2-oxoglutarate <=> Oxaloacetate + L-erythro-4-Hydroxyglutamate (R05053, EC 2.6.1.21). Catalysed by D-alanine transaminase: YBT020_11560, YBT020_26080.
L-1-Pyrroline-3-hydroxy-5-carboxylate => L-erythro-4-Hydroxyglutamate. L-1-Pyrroline-3-hydroxy-5-carboxylate + NAD+ + 2 H2O <=> L-erythro-4-Hydroxyglutamate + NADH + H+ (R04444, EC 1.2.1.88). Catalysed by 1-pyrroline-5-carboxylate dehydrogenase: YBT020_01580.
L-1-Pyrroline-3-hydroxy-5-carboxylate => L-erythro-4-Hydroxyglutamate. L-1-Pyrroline-3-hydroxy-5-carboxylate + NADP+ + 2 H2O <=> L-erythro-4-Hydroxyglutamate + NADPH + H+ (R04445, EC 1.2.1.88). Catalysed by 1-pyrroline-5-carboxylate dehydrogenase: YBT020_01580.
L-Proline <=> D-Proline (R01255, EC 5.1.1.4). Catalysed by proline racemase: YBT020_04780, YBT020_14165.
Peptide => L-Proline. Peptide + H2O <=> L-Proline + Peptide (R00135, EC 3.4.11.5). Catalysed by proline iminopeptidase: YBT020_06080, YBT020_09795, YBT020_11360, YBT020_13465, YBT020_22970.

## Modules complete in this genome
Polyamine biosynthesis, arginine => agmatine => putrescine => spermidine (M00133)
GABA biosynthesis, eukaryotes, putrescine => GABA (M00135)
Proline biosynthesis, glutamate => proline (M00015)
Proline degradation, proline => glutamate (M00970)
Proline metabolism (M00972)
